# Monobactam biosynthesis - Sphingopyxis sp. MG
KEGG pathway spho00261
Organism: Sphingopyxis sp. MG (Prokaryotes > Bacteria > Alphaproteobacteria > Sphingopyxis)
Genes are placed on KEGG's reference pathway by orthology. The organism may not use every step.
Class: Metabolism > Biosynthesis of other secondary metabolites

[Reactions]
* L-Aspartate => 4-Phospho-L-aspartate. ATP + L-Aspartate <=> ADP + 4-Phospho-L-aspartate (R00480, EC 2.7.2.4). Catalysed by aspartate kinase: C3E99_04350, C3E99_07235.
* Sulfate => Adenylyl sulfate. ATP + Sulfate <=> Diphosphate + Adenylyl sulfate (R00529, EC 2.7.7.4). Catalysed by bifunctional enzyme CysN/CysC: C3E99_07430; sulfate adenylyltransferase subunit 2: C3E99_07425.
* Pyruvate + L-Aspartate 4-semialdehyde => (2S,4S)-4-Hydroxy-2,3,4,5-tetrahydrodipicolinate. L-Aspartate 4-semialdehyde + Pyruvate <=> (2S,4S)-4-Hydroxy-2,3,4,5-tetrahydrodipicolinate + H2O (R10147, EC 4.3.3.7). Catalysed by 4-hydroxy-tetrahydrodipicolinate synthase: C3E99_02025, C3E99_05960, C3E99_10100.
* (2S,4S)-4-Hydroxy-2,3,4,5-tetrahydrodipicolinate => 2,3,4,5-Tetrahydrodipicolinate. 2,3,4,5-Tetrahydrodipicolinate + NAD+ + H2O <=> (2S,4S)-4-Hydroxy-2,3,4,5-tetrahydrodipicolinate + NADH + H+ (R04198, EC 1.17.1.8). Catalysed by 4-hydroxy-tetrahydrodipicolinate reductase: C3E99_19015.
* (2S,4S)-4-Hydroxy-2,3,4,5-tetrahydrodipicolinate => 2,3,4,5-Tetrahydrodipicolinate. 2,3,4,5-Tetrahydrodipicolinate + NADP+ + H2O <=> (2S,4S)-4-Hydroxy-2,3,4,5-tetrahydrodipicolinate + NADPH + H+ (R04199, EC 1.17.1.8). Catalysed by 4-hydroxy-tetrahydrodipicolinate reductase: C3E99_19015.

[Other genes on the map]
* C3E99_00635: aspartate-semialdehyde dehydrogenase [K00133; EC 1.2.1.11]
